modelPP_galactosidase (edkerk/pcSecYeastSpecies): Reactions with no subsystem (part 70 of 115)
Organism: Komagataella phaffii GS115
18090 reactions and 849 genes.

14286. PAS chr4 0111 M9 ERAD misfold sec Kar2p complex
   14 ATP + 14 H2O + PAS_chr4_0111_M9 => 14 ADP + 14 Phosphate + 14 H+ + PAS_chr4_0111_M9_misf  (endoplasmic reticulum)

14287. PAS chr4 0111 M9 ERAD2B
   PAS_chr4_0111_M9_misf => PAS_chr4_0111_M9_misf_G1  (endoplasmic reticulum)

14288. PAS_chr4_0111_M9_ER demanosylation_s_ERAD3A_sec_Mns1p_complex
   2 H2O + PAS_chr4_0111_M9_misf_G1 => 2 D-Mannose + PAS_chr4_0111_M9_misf_G2  (endoplasmic reticulum)

14289. PAS_chr4_0111_M9_ERNG_FL_NG_Htm1p_Pdi1P complex ER demanosylation
   2 H2O + PAS_chr4_0111_M9_misf_G2 => 2 D-Mannose + PAS_chr4_0111_M9_misf_G3  (endoplasmic reticulum)

14290. PAS chr4 0111 M9 GPImisfoldII
   PAS_chr4_0111_M9_misf_G3 => PAS_chr4_0111_M9_misf_G4  (endoplasmic reticulum)

14291. PAS chr4 0111 M9 sec Ubc6p Ubc7p Hrd1p Hrd3p Der1p complex
   PAS_chr4_0111_M9_misf_G4 => PAS_chr4_0111_M9_misf_G5  (endoplasmic reticulum)

14292. PAS chr4 0111 M9 ERADM2 sec Ubc6p Ubc7p Doa10p complex
   PAS_chr4_0111_M9_misf_G4 => PAS_chr4_0111_M9_misf_G5  (endoplasmic reticulum)

14293. PAS chr4 0111 M9 cycle accumulation
   PAS_chr4_0111_M9_misf => PAS_chr4_0111_M9_misf2  (endoplasmic reticulum)

14294. PAS chr4 0111 M9 cycle accumulation sec acc kar2p complex
   140 ATP + 140 H2O + PAS_chr4_0111_M9_misf2 => 140 ADP + 140 Phosphate + 140 H+ + PAS_chr4_0111_M9_misfolding_acc  (endoplasmic reticulum)

14295. PAS_chr4_0112 folding into c
   PAS_chr4_0112_peptide => PAS_chr4_0112_folding  (cytoplasm)

14296. PAS_chr4_0112 Misfolding
   PAS_chr4_0112_folding => PAS_chr4_0112_misfolding  (cytoplasm)

14297. PAS_chr4_0112 Misfolding
   PAS_chr4_0112_misfolding => PAS_chr4_0112_subunit  (cytoplasm)

14298. r_PAS_chr4_0112_subunit_degradation
   483 H2O + 483 ATP + PAS_chr4_0112_subunit => 483 H+ + 483 Phosphate + 13 L-Glutamine + 23 L-Glutamate + 483 ADP + 13 L-Methionine + 30 L-Serine + 28 L-Alanine + 23 L-Aspartate + 23 Glycine + 19 L-Asparagine + 19 L-Arginine + 2 L-Tryptophan + 15 L-Phenylalanine + 21 L-Lysine + 10 L-Tyrosine + 21 L-Threonine + 7 L-Cysteine + 32 L-Leucine + 13 L-Histidine + 26 L-Valine + 16 L-Proline + 19 L-Isoleucine  (cytoplasm)

14299. PAS_chr4_0137 folding into c
   PAS_chr4_0137_peptide => PAS_chr4_0137_folding  (cytoplasm)

14300. PAS_chr4_0137 Misfolding
   PAS_chr4_0137_folding => PAS_chr4_0137_misfolding  (cytoplasm)

14301. PAS_chr4_0137 Misfolding
   PAS_chr4_0137_misfolding => PAS_chr4_0137_subunit  (cytoplasm)

14302. r_PAS_chr4_0137_subunit_degradation
   955 H2O + 955 ATP + PAS_chr4_0137_subunit => 955 H+ + 955 Phosphate + 21 L-Glutamine + 51 L-Glutamate + 955 ADP + 9 L-Methionine + 56 L-Serine + 39 L-Alanine + 53 L-Aspartate + 31 Glycine + 38 L-Asparagine + 23 L-Arginine + 7 L-Tryptophan + 33 L-Phenylalanine + 56 L-Lysine + 35 L-Tyrosine + 39 L-Threonine + 7 L-Cysteine + 81 L-Leucine + 21 L-Histidine + 55 L-Valine + 36 L-Proline + 45 L-Isoleucine  (cytoplasm)

14303. PAS_chr4_0147 folding into c
   PAS_chr4_0147_peptide => PAS_chr4_0147_folding  (cytoplasm)

14304. PAS_chr4_0147 Misfolding
   PAS_chr4_0147_folding => PAS_chr4_0147_misfolding  (cytoplasm)

14305. PAS_chr4_0147 Misfolding
   PAS_chr4_0147_misfolding => PAS_chr4_0147_subunit  (cytoplasm)

14306. r_PAS_chr4_0147_subunit_degradation
   600 H2O + 600 ATP + PAS_chr4_0147_subunit => 600 H+ + 600 Phosphate + 19 L-Glutamine + 24 L-Glutamate + 600 ADP + 6 L-Methionine + 38 L-Serine + 28 L-Alanine + 31 L-Aspartate + 29 Glycine + 20 L-Asparagine + 17 L-Arginine + 5 L-Tryptophan + 28 L-Phenylalanine + 30 L-Lysine + 18 L-Tyrosine + 25 L-Threonine + 5 L-Cysteine + 42 L-Leucine + 8 L-Histidine + 29 L-Valine + 28 L-Proline + 33 L-Isoleucine  (cytoplasm)

14307. PAS_chr4_0149 signal peptide recognition
   PAS_chr4_0149_peptide => PAS_chr4_0149_translocate_1  (cytoplasm)

14308. PAS_chr4_0149 signal peptide recognition
   PAS_chr4_0149_translocate_1 => PAS_chr4_0149_translocate_2  (cytoplasm)

14309. Biding of PAS_chr4_0149-SRPC-SRC to the translocator SEC61C SRCPC and SRC dissociation
   2 H2O + 2 GTP + PAS_chr4_0149_translocate_2 => H+ + 2 Phosphate + 2 GDP + PAS_chr4_0149_translocate_3  (cytoplasm)

14310. Biding of PAS_chr4_0149-SRPC-SRC to the translocator SEC61C alternative SRCPC and SRC dissociation
   2 H2O + 2 GTP + PAS_chr4_0149_translocate_2 => H+ + 2 Phosphate + 2 GDP + PAS_chr4_0149_translocate_3  (cytoplasm)

14311. PAS_chr4_0149_ERNG_NG_OSTC_complex ER N-glycosylation
   2 (Glc)3(GlcNAc)2(Man)9(PP-Dol)1 + PAS_chr4_0149 => 2 Dolichyl phosphate + PAS_chr4_0149_G3M9  (endoplasmic reticulum)

14312. PAS_chr4_0149_ERNG_FLI_NG_Cwh41p_complex ER Glycan trimming I
   2 H2O + PAS_chr4_0149_G3M9 => 2 D-Glucose + PAS_chr4_0149_G2M9  (endoplasmic reticulum)

14313. PAS_chr4_0149_ERNG_FLII_NG_Rot2p_complex ER Glycan trimming II
   2 H2O + PAS_chr4_0149_G2M9 => 2 D-Glucose + PAS_chr4_0149_G1M9  (endoplasmic reticulum)

14314. PAS_chr4_0149_ERNG_FLIII_NG_Rot2p_complex ER Glycan trimming III
   2 H2O + PAS_chr4_0149_G1M9 => 2 D-Glucose + PAS_chr4_0149_M9  (endoplasmic reticulum)

14315. PAS_chr4_0149_ERNG_FLIV_NG_Mns1p_complex ER demanosylation I
   2 H2O + PAS_chr4_0149_M9 => 2 D-Mannose + PAS_chr4_0149_M8  (endoplasmic reticulum)

14316. PAS_chr4_0149_M8_COPII_TransM_ERGL1B_sec_Sec12p_Sar1p_Sec23p_Sec24p_Bet1p_Bos1p_complex Pre budding complex forming for soluble proteins
   H2O + GTP + PAS_chr4_0149_M8 => Phosphate + H+ + GDP + PAS_chr4_0149_M8_COP_coated  (endoplasmic reticulum)

14317. PAS_chr4_0149_M8_COPII_TransM_ERGL1B_sec_Sec12p_Sar1p_Shl23p_Lst1p_Bet1p_Bos1p_complex Pre budding complex forming for soluble proteins
   H2O + GTP + PAS_chr4_0149_M8 => Phosphate + H+ + GDP + PAS_chr4_0149_M8_COP_coated  (endoplasmic reticulum)

14318. PAS chr4 0149 M9 ERAD misfold sec Kar2p complex
   7 ATP + 7 H2O + PAS_chr4_0149_M9 => 7 ADP + 7 Phosphate + 7 H+ + PAS_chr4_0149_M9_misf  (endoplasmic reticulum)

14319. PAS chr4 0149 M9 ERAD2B
   PAS_chr4_0149_M9_misf => PAS_chr4_0149_M9_misf_G1  (endoplasmic reticulum)

14320. PAS_chr4_0149_M9_ER demanosylation_s_ERAD3A_sec_Mns1p_complex
   2 H2O + PAS_chr4_0149_M9_misf_G1 => 2 D-Mannose + PAS_chr4_0149_M9_misf_G2  (endoplasmic reticulum)

14321. PAS_chr4_0149_M9_ERNG_FL_NG_Htm1p_Pdi1P complex ER demanosylation
   2 H2O + PAS_chr4_0149_M9_misf_G2 => 2 D-Mannose + PAS_chr4_0149_M9_misf_G3  (endoplasmic reticulum)

14322. PAS chr4 0149 M9 GPImisfoldII
   PAS_chr4_0149_M9_misf_G3 => PAS_chr4_0149_M9_misf_G4  (endoplasmic reticulum)

14323. PAS chr4 0149 M9 sec Ubc6p Ubc7p Hrd1p Hrd3p Der1p complex
   PAS_chr4_0149_M9_misf_G4 => PAS_chr4_0149_M9_misf_G5  (endoplasmic reticulum)

14324. PAS chr4 0149 M9 ERADM2 sec Ubc6p Ubc7p Doa10p complex
   PAS_chr4_0149_M9_misf_G4 => PAS_chr4_0149_M9_misf_G5  (endoplasmic reticulum)

14325. PAS chr4 0149 M9 cycle accumulation
   PAS_chr4_0149_M9_misf => PAS_chr4_0149_M9_misf2  (endoplasmic reticulum)

14326. PAS chr4 0149 M9 cycle accumulation sec acc kar2p complex
   70 ATP + 70 H2O + PAS_chr4_0149_M9_misf2 => 70 ADP + 70 Phosphate + 70 H+ + PAS_chr4_0149_M9_misfolding_acc  (endoplasmic reticulum)

14327. PAS_chr4_0150 folding into c
   PAS_chr4_0150_peptide => PAS_chr4_0150_folding  (cytoplasm)

14328. PAS_chr4_0150 Misfolding
   PAS_chr4_0150_folding => PAS_chr4_0150_misfolding  (cytoplasm)

14329. PAS_chr4_0150 Misfolding
   PAS_chr4_0150_misfolding => PAS_chr4_0150_subunit  (cytoplasm)

14330. r_PAS_chr4_0150_subunit_degradation
   674 H2O + 674 ATP + PAS_chr4_0150_subunit => 674 H+ + 674 Phosphate + 12 L-Glutamine + 34 L-Glutamate + 674 ADP + 12 L-Methionine + 40 L-Serine + 41 L-Alanine + 31 L-Aspartate + 29 Glycine + 20 L-Asparagine + 22 L-Arginine + 3 L-Tryptophan + 14 L-Phenylalanine + 35 L-Lysine + 14 L-Tyrosine + 37 L-Threonine + 6 L-Cysteine + 44 L-Leucine + 14 L-Histidine + 48 L-Valine + 19 L-Proline + 45 L-Isoleucine  (cytoplasm)

14331. PAS_chr4_0153 signal peptide recognition
   PAS_chr4_0153_peptide => PAS_chr4_0153_translocate_1  (cytoplasm)

14332. PAS_chr4_0153 signal peptide recognition
   PAS_chr4_0153_translocate_1 => PAS_chr4_0153_translocate_2  (cytoplasm)

14333. Biding of PAS_chr4_0153-SRPC-SRC to the translocator SEC61C SRCPC and SRC dissociation
   2 H2O + 2 GTP + PAS_chr4_0153_translocate_2 => H+ + 2 Phosphate + 2 GDP + PAS_chr4_0153_translocate_3  (cytoplasm)

14334. Biding of PAS_chr4_0153-SRPC-SRC to the translocator SEC61C alternative SRCPC and SRC dissociation
   2 H2O + 2 GTP + PAS_chr4_0153_translocate_2 => H+ + 2 Phosphate + 2 GDP + PAS_chr4_0153_translocate_3  (cytoplasm)

14335. PAS_chr4_0167 folding into c
   PAS_chr4_0167_peptide => PAS_chr4_0167_folding  (cytoplasm)

14336. PAS_chr4_0167 Misfolding
   PAS_chr4_0167_folding => PAS_chr4_0167_misfolding  (cytoplasm)

14337. PAS_chr4_0167 Misfolding
   PAS_chr4_0167_misfolding => PAS_chr4_0167_subunit  (cytoplasm)

14338. r_PAS_chr4_0167_subunit_degradation
   1574 H2O + 1574 ATP + PAS_chr4_0167_subunit => 1574 H+ + 1574 Phosphate + 37 L-Glutamine + 93 L-Glutamate + 1574 ADP + 21 L-Methionine + 132 L-Serine + 65 L-Alanine + 72 L-Aspartate + 71 Glycine + 49 L-Asparagine + 62 L-Arginine + 16 L-Tryptophan + 58 L-Phenylalanine + 83 L-Lysine + 42 L-Tyrosine + 71 L-Threonine + 11 L-Cysteine + 105 L-Leucine + 25 L-Histidine + 75 L-Valine + 53 L-Proline + 71 L-Isoleucine  (cytoplasm)

14339. PAS_chr4_0173 folding into c
   PAS_chr4_0173_peptide => PAS_chr4_0173_folding  (cytoplasm)

14340. PAS_chr4_0173 Misfolding
   PAS_chr4_0173_folding => PAS_chr4_0173_misfolding  (cytoplasm)

14341. PAS_chr4_0173 Misfolding
   PAS_chr4_0173_misfolding => PAS_chr4_0173_subunit  (cytoplasm)

14342. r_PAS_chr4_0173_subunit_degradation
   2381 H2O + 2381 ATP + PAS_chr4_0173_subunit => 2381 H+ + 2381 Phosphate + 65 L-Glutamine + 118 L-Glutamate + 2381 ADP + 32 L-Methionine + 125 L-Serine + 141 L-Alanine + 111 L-Aspartate + 149 Glycine + 66 L-Asparagine + 66 L-Arginine + 25 L-Tryptophan + 74 L-Phenylalanine + 127 L-Lysine + 63 L-Tyrosine + 92 L-Threonine + 23 L-Cysteine + 154 L-Leucine + 31 L-Histidine + 161 L-Valine + 106 L-Proline + 104 L-Isoleucine  (cytoplasm)

14343. PAS_chr4_0191 folding into c
   PAS_chr4_0191_peptide => PAS_chr4_0191_folding  (cytoplasm)

14344. PAS_chr4_0191 Misfolding
   PAS_chr4_0191_folding => PAS_chr4_0191_misfolding  (cytoplasm)

14345. PAS_chr4_0191 Misfolding
   PAS_chr4_0191_misfolding => PAS_chr4_0191_subunit  (cytoplasm)

14346. r_PAS_chr4_0191_subunit_degradation
   755 H2O + 755 ATP + PAS_chr4_0191_subunit => 755 H+ + 755 Phosphate + 18 L-Glutamine + 31 L-Glutamate + 755 ADP + 16 L-Methionine + 26 L-Serine + 40 L-Alanine + 43 L-Aspartate + 31 Glycine + 27 L-Asparagine + 26 L-Arginine + 9 L-Tryptophan + 19 L-Phenylalanine + 41 L-Lysine + 22 L-Tyrosine + 39 L-Threonine + 6 L-Cysteine + 58 L-Leucine + 16 L-Histidine + 42 L-Valine + 36 L-Proline + 36 L-Isoleucine  (cytoplasm)

14347. PAS_chr4_0196 folding into c
   PAS_chr4_0196_peptide => PAS_chr4_0196_folding  (cytoplasm)

14348. PAS_chr4_0196 Misfolding
   PAS_chr4_0196_folding => PAS_chr4_0196_misfolding  (cytoplasm)

14349. PAS_chr4_0196 Misfolding
   PAS_chr4_0196_misfolding => PAS_chr4_0196_subunit  (cytoplasm)

14350. r_PAS_chr4_0196_subunit_degradation
   664 H2O + 664 ATP + PAS_chr4_0196_subunit => 664 H+ + 664 Phosphate + 16 L-Glutamine + 37 L-Glutamate + 664 ADP + 8 L-Methionine + 47 L-Serine + 28 L-Alanine + 29 L-Aspartate + 31 Glycine + 30 L-Asparagine + 23 L-Arginine + 8 L-Tryptophan + 26 L-Phenylalanine + 36 L-Lysine + 12 L-Tyrosine + 32 L-Threonine + 2 L-Cysteine + 47 L-Leucine + 13 L-Histidine + 34 L-Valine + 21 L-Proline + 32 L-Isoleucine  (cytoplasm)

14351. PAS_chr4_0197 folding into c
   PAS_chr4_0197_peptide => PAS_chr4_0197_folding  (cytoplasm)

14352. PAS_chr4_0197 Misfolding
   PAS_chr4_0197_folding => PAS_chr4_0197_misfolding  (cytoplasm)

14353. PAS_chr4_0197 Misfolding
   PAS_chr4_0197_misfolding => PAS_chr4_0197_subunit  (cytoplasm)

14354. r_PAS_chr4_0197_subunit_degradation
   520 H2O + 520 ATP + PAS_chr4_0197_subunit => 520 H+ + 520 Phosphate + 9 L-Glutamine + 36 L-Glutamate + 520 ADP + 13 L-Methionine + 25 L-Serine + 37 L-Alanine + 30 L-Aspartate + 13 Glycine + 24 L-Asparagine + 13 L-Arginine + 6 L-Tryptophan + 31 L-Phenylalanine + 34 L-Lysine + 9 L-Tyrosine + 14 L-Threonine + 6 L-Cysteine + 38 L-Leucine + 9 L-Histidine + 23 L-Valine + 10 L-Proline + 21 L-Isoleucine  (cytoplasm)

14355. PAS_chr4_0198_Post_translation_PSTA_sec_RAC_complex
   PAS_chr4_0198_peptide => PAS_chr4_0198_translocate_1  (cytoplasm)

14356. PAS_chr4_0198_Post_translation_PSTA_sec_Ssa1_Ydj1_Snl1_complex
   H2O + ATP + PAS_chr4_0198_translocate_1 => H+ + Phosphate + ADP + PAS_chr4_0198_translocate_2  (cytoplasm)

14357. PAS_chr4_0198_Post_translation_PSTA_sec_SEC61SEC63C_complex
   PAS_chr4_0198_translocate_2 => PAS_chr4_0198_translocate_3  (cytoplasm)

14358. PAS_chr4_0198_ERNG_NG_OSTC_complex ER N-glycosylation
   (Glc)3(GlcNAc)2(Man)9(PP-Dol)1 + PAS_chr4_0198 => Dolichyl phosphate + PAS_chr4_0198_G3M9  (endoplasmic reticulum)

14359. PAS_chr4_0198_ERNG_FLI_NG_Cwh41p_complex ER Glycan trimming I
   H2O + PAS_chr4_0198_G3M9 => D-Glucose + PAS_chr4_0198_G2M9  (endoplasmic reticulum)

14360. PAS_chr4_0198_ERNG_FLII_NG_Rot2p_complex ER Glycan trimming II
   H2O + PAS_chr4_0198_G2M9 => D-Glucose + PAS_chr4_0198_G1M9  (endoplasmic reticulum)

14361. PAS_chr4_0198_ERNG_FLIII_NG_Rot2p_complex ER Glycan trimming III
   H2O + PAS_chr4_0198_G1M9 => D-Glucose + PAS_chr4_0198_M9  (endoplasmic reticulum)

14362. PAS_chr4_0198_ERNG_FLIV_NG_Mns1p_complex ER demanosylation I
   H2O + PAS_chr4_0198_M9 => D-Mannose + PAS_chr4_0198_M8  (endoplasmic reticulum)

14363. PAS_chr4_0198_M8_s_COPII_normal_ERGL1A_sec_Sec12p_Sar1p_Sec23p_Sec24p_Erv29p_Bet1p_Bos1p_complex Pre budding complex forming for soluble proteins
   H2O + GTP + PAS_chr4_0198_M8 => Phosphate + H+ + GDP + PAS_chr4_0198_M8_COP_coated  (endoplasmic reticulum)

14364. PAS_chr4_0198_M8_s_COPII_normal_ERGL1A_sec_Sec12p_Sar1p_Shl23p_Lst1p_Erv29p_Bet1p_Bos1p_complex Pre budding complex forming for soluble proteins
   H2O + GTP + PAS_chr4_0198_M8 => Phosphate + H+ + GDP + PAS_chr4_0198_M8_COP_coated  (endoplasmic reticulum)

14365. PAS chr4 0198 M9 ERAD misfold sec Kar2p complex
   5 ATP + 5 H2O + PAS_chr4_0198_M9 => 5 ADP + 5 Phosphate + 5 H+ + PAS_chr4_0198_M9_misf  (endoplasmic reticulum)

14366. PAS chr4 0198 M9 ERAD2B
   PAS_chr4_0198_M9_misf => PAS_chr4_0198_M9_misf_G1  (endoplasmic reticulum)

14367. PAS_chr4_0198_M9_ER demanosylation_s_ERAD3A_sec_Mns1p_complex
   H2O + PAS_chr4_0198_M9_misf_G1 => D-Mannose + PAS_chr4_0198_M9_misf_G2  (endoplasmic reticulum)

14368. PAS_chr4_0198_M9_ERNG_FL_NG_Htm1p_Pdi1P complex ER demanosylation
   H2O + PAS_chr4_0198_M9_misf_G2 => D-Mannose + PAS_chr4_0198_M9_misf_G3  (endoplasmic reticulum)

14369. PAS chr4 0198 M9 GPImisfoldII
   PAS_chr4_0198_M9_misf_G3 => PAS_chr4_0198_M9_misf_G4  (endoplasmic reticulum)

14370. PAS_chr4_0198_M9_Survaliancecplx formation of misfoled protein_Yos9p_Hrd3p_Hrd1p_Usa1p_Der1p
   PAS_chr4_0198_M9_misf_G4 => PAS_chr4_0198_M9_misf_G5  (endoplasmic reticulum)

14371. PAS chr4 0198 M9 cycle accumulation
   PAS_chr4_0198_M9_misf => PAS_chr4_0198_M9_misf2  (endoplasmic reticulum)

14372. PAS chr4 0198 M9 cycle accumulation sec acc kar2p complex
   50 ATP + 50 H2O + PAS_chr4_0198_M9_misf2 => 50 ADP + 50 Phosphate + 50 H+ + PAS_chr4_0198_M9_misfolding_acc  (endoplasmic reticulum)

14373. PAS_chr4_0212 folding into c
   PAS_chr4_0212_peptide => PAS_chr4_0212_folding  (cytoplasm)

14374. PAS_chr4_0212 Misfolding
   PAS_chr4_0212_folding => PAS_chr4_0212_misfolding  (cytoplasm)

14375. PAS_chr4_0212 Misfolding
   PAS_chr4_0212_misfolding => PAS_chr4_0212_subunit  (cytoplasm)

14376. r_PAS_chr4_0212_subunit_degradation
   282 H2O + 282 ATP + PAS_chr4_0212_subunit => 282 H+ + 282 Phosphate + 3 L-Glutamine + 17 L-Glutamate + 282 ADP + 2 L-Methionine + 15 L-Serine + 20 L-Alanine + 13 L-Aspartate + 19 Glycine + 11 L-Asparagine + 9 L-Arginine + L-Tryptophan + 11 L-Phenylalanine + 20 L-Lysine + 6 L-Tyrosine + 6 L-Threonine + 20 L-Leucine + L-Histidine + 26 L-Valine + 6 L-Proline + 12 L-Isoleucine  (cytoplasm)

14377. PAS_chr4_0226 folding into c
   PAS_chr4_0226_peptide => PAS_chr4_0226_folding  (cytoplasm)

14378. PAS_chr4_0226 Misfolding
   PAS_chr4_0226_folding => PAS_chr4_0226_misfolding  (cytoplasm)

14379. PAS_chr4_0226 Misfolding
   PAS_chr4_0226_misfolding => PAS_chr4_0226_subunit  (cytoplasm)

14380. r_PAS_chr4_0226_subunit_degradation
   512 H2O + 512 ATP + PAS_chr4_0226_subunit => 512 H+ + 512 Phosphate + 16 L-Glutamine + 35 L-Glutamate + 512 ADP + 6 L-Methionine + 16 L-Serine + 31 L-Alanine + 21 L-Aspartate + 28 Glycine + 16 L-Asparagine + 18 L-Arginine + 3 L-Tryptophan + 13 L-Phenylalanine + 38 L-Lysine + 10 L-Tyrosine + 17 L-Threonine + 3 L-Cysteine + 35 L-Leucine + 6 L-Histidine + 28 L-Valine + 20 L-Proline + 35 L-Isoleucine  (cytoplasm)

14381. PAS_chr4_0233 folding into c
   PAS_chr4_0233_peptide => PAS_chr4_0233_folding  (cytoplasm)

14382. PAS_chr4_0233 Misfolding
   PAS_chr4_0233_folding => PAS_chr4_0233_misfolding  (cytoplasm)

14383. PAS_chr4_0233 Misfolding
   PAS_chr4_0233_misfolding => PAS_chr4_0233_subunit  (cytoplasm)

14384. r_PAS_chr4_0233_subunit_degradation
   925 H2O + 925 ATP + PAS_chr4_0233_subunit => 925 H+ + 925 Phosphate + 26 L-Glutamine + 46 L-Glutamate + 925 ADP + 17 L-Methionine + 52 L-Serine + 41 L-Alanine + 42 L-Aspartate + 44 Glycine + 29 L-Asparagine + 42 L-Arginine + 11 L-Tryptophan + 28 L-Phenylalanine + 30 L-Lysine + 28 L-Tyrosine + 46 L-Threonine + 16 L-Cysteine + 71 L-Leucine + 17 L-Histidine + 46 L-Valine + 33 L-Proline + 48 L-Isoleucine  (cytoplasm)

14385. PAS_chr4_0247 folding into c
   PAS_chr4_0247_peptide => PAS_chr4_0247_folding  (cytoplasm)

14386. PAS_chr4_0247 Misfolding
   PAS_chr4_0247_folding => PAS_chr4_0247_misfolding  (cytoplasm)

14387. PAS_chr4_0247 Misfolding
   PAS_chr4_0247_misfolding => PAS_chr4_0247_subunit  (cytoplasm)

14388. r_PAS_chr4_0247_subunit_degradation
   274 H2O + 274 ATP + PAS_chr4_0247_subunit => 274 H+ + 274 Phosphate + 11 L-Glutamine + 12 L-Glutamate + 274 ADP + 6 L-Methionine + 20 L-Serine + 6 L-Alanine + 12 L-Aspartate + 15 Glycine + 7 L-Asparagine + 11 L-Arginine + 6 L-Phenylalanine + 14 L-Lysine + 11 L-Tyrosine + 6 L-Threonine + 2 L-Cysteine + 28 L-Leucine + 5 L-Histidine + 11 L-Valine + 12 L-Proline + 17 L-Isoleucine  (cytoplasm)

14389. PAS_chr4_0254_Post_translation_PSTA_sec_RAC_complex
   PAS_chr4_0254_peptide => PAS_chr4_0254_translocate_1  (cytoplasm)

14390. PAS_chr4_0254_Post_translation_PSTA_sec_Ssa1_Ydj1_Snl1_complex
   H2O + ATP + PAS_chr4_0254_translocate_1 => H+ + Phosphate + ADP + PAS_chr4_0254_translocate_2  (cytoplasm)

14391. PAS_chr4_0254_Post_translation_PSTA_sec_SEC61SEC63C_complex
   PAS_chr4_0254_translocate_2 => PAS_chr4_0254_translocate_3  (cytoplasm)

14392. PAS_chr4_0254_ERNG_NG_OSTC_complex ER N-glycosylation
   2 (Glc)3(GlcNAc)2(Man)9(PP-Dol)1 + PAS_chr4_0254 => 2 Dolichyl phosphate + PAS_chr4_0254_G3M9  (endoplasmic reticulum)

14393. PAS_chr4_0254_ERNG_FLI_NG_Cwh41p_complex ER Glycan trimming I
   2 H2O + PAS_chr4_0254_G3M9 => 2 D-Glucose + PAS_chr4_0254_G2M9  (endoplasmic reticulum)

14394. PAS_chr4_0254_ERNG_FLII_NG_Rot2p_complex ER Glycan trimming II
   2 H2O + PAS_chr4_0254_G2M9 => 2 D-Glucose + PAS_chr4_0254_G1M9  (endoplasmic reticulum)

14395. PAS_chr4_0254_ERNG_FLIII_NG_Rot2p_complex ER Glycan trimming III
   2 H2O + PAS_chr4_0254_G1M9 => 2 D-Glucose + PAS_chr4_0254_M9  (endoplasmic reticulum)

14396. PAS_chr4_0254_ERNG_FLIV_NG_Mns1p_complex ER demanosylation I
   2 H2O + PAS_chr4_0254_M9 => 2 D-Mannose + PAS_chr4_0254_M8  (endoplasmic reticulum)

14397. PAS_chr4_0254_M8_COPII_TransM_ERGL1B_sec_Sec12p_Sar1p_Sec23p_Sec24p_Bet1p_Bos1p_complex Pre budding complex forming for soluble proteins
   H2O + GTP + PAS_chr4_0254_M8 => Phosphate + H+ + GDP + PAS_chr4_0254_M8_COP_coated  (endoplasmic reticulum)

14398. PAS_chr4_0254_M8_COPII_TransM_ERGL1B_sec_Sec12p_Sar1p_Shl23p_Lst1p_Bet1p_Bos1p_complex Pre budding complex forming for soluble proteins
   H2O + GTP + PAS_chr4_0254_M8 => Phosphate + H+ + GDP + PAS_chr4_0254_M8_COP_coated  (endoplasmic reticulum)

14399. PAS chr4 0254 M9 ERAD misfold sec Kar2p complex
   16 ATP + 16 H2O + PAS_chr4_0254_M9 => 16 ADP + 16 Phosphate + 16 H+ + PAS_chr4_0254_M9_misf  (endoplasmic reticulum)

14400. PAS chr4 0254 M9 ERAD2B
   PAS_chr4_0254_M9_misf => PAS_chr4_0254_M9_misf_G1  (endoplasmic reticulum)

14401. PAS_chr4_0254_M9_ER demanosylation_s_ERAD3A_sec_Mns1p_complex
   2 H2O + PAS_chr4_0254_M9_misf_G1 => 2 D-Mannose + PAS_chr4_0254_M9_misf_G2  (endoplasmic reticulum)

14402. PAS_chr4_0254_M9_ERNG_FL_NG_Htm1p_Pdi1P complex ER demanosylation
   2 H2O + PAS_chr4_0254_M9_misf_G2 => 2 D-Mannose + PAS_chr4_0254_M9_misf_G3  (endoplasmic reticulum)

14403. PAS chr4 0254 M9 GPImisfoldII
   PAS_chr4_0254_M9_misf_G3 => PAS_chr4_0254_M9_misf_G4  (endoplasmic reticulum)

14404. PAS chr4 0254 M9 sec Ubc6p Ubc7p Hrd1p Hrd3p Der1p complex
   PAS_chr4_0254_M9_misf_G4 => PAS_chr4_0254_M9_misf_G5  (endoplasmic reticulum)

14405. PAS chr4 0254 M9 ERADM2 sec Ubc6p Ubc7p Doa10p complex
   PAS_chr4_0254_M9_misf_G4 => PAS_chr4_0254_M9_misf_G5  (endoplasmic reticulum)

14406. PAS chr4 0254 M9 cycle accumulation
   PAS_chr4_0254_M9_misf => PAS_chr4_0254_M9_misf2  (endoplasmic reticulum)

14407. PAS chr4 0254 M9 cycle accumulation sec acc kar2p complex
   160 ATP + 160 H2O + PAS_chr4_0254_M9_misf2 => 160 ADP + 160 Phosphate + 160 H+ + PAS_chr4_0254_M9_misfolding_acc  (endoplasmic reticulum)

14408. PAS_chr4_0255 folding into c
   PAS_chr4_0255_peptide => PAS_chr4_0255_folding  (cytoplasm)

14409. PAS_chr4_0255 Misfolding
   PAS_chr4_0255_folding => PAS_chr4_0255_misfolding  (cytoplasm)

14410. PAS_chr4_0255 Misfolding
   PAS_chr4_0255_misfolding => PAS_chr4_0255_subunit  (cytoplasm)

14411. r_PAS_chr4_0255_subunit_degradation
   148 H2O + 148 ATP + PAS_chr4_0255_subunit => 148 H+ + 148 Phosphate + 4 L-Glutamine + 16 L-Glutamate + 148 ADP + 2 L-Methionine + 6 L-Serine + 12 L-Alanine + 8 L-Aspartate + 3 Glycine + 6 L-Asparagine + 5 L-Arginine + L-Tryptophan + 3 L-Phenylalanine + 16 L-Lysine + L-Tyrosine + 4 L-Threonine + 12 L-Leucine + 4 L-Histidine + 6 L-Valine + 2 L-Proline + 4 L-Isoleucine  (cytoplasm)

14412. PAS_chr4_0259_Post_translation_PSTA_sec_RAC_complex
   PAS_chr4_0259_peptide => PAS_chr4_0259_translocate_1  (cytoplasm)

14413. PAS_chr4_0259_Post_translation_PSTA_sec_Ssa1_Ydj1_Snl1_complex
   H2O + ATP + PAS_chr4_0259_translocate_1 => H+ + Phosphate + ADP + PAS_chr4_0259_translocate_2  (cytoplasm)

14414. PAS_chr4_0259_Post_translation_PSTA_sec_SEC61SEC63C_complex
   PAS_chr4_0259_translocate_2 => PAS_chr4_0259_translocate_3  (cytoplasm)

14415. PAS_chr4_0264_Post_translation_PSTA_sec_RAC_complex
   PAS_chr4_0264_peptide => PAS_chr4_0264_translocate_1  (cytoplasm)

14416. PAS_chr4_0264_Post_translation_PSTA_sec_Ssa1_Ydj1_Snl1_complex
   H2O + ATP + PAS_chr4_0264_translocate_1 => H+ + Phosphate + ADP + PAS_chr4_0264_translocate_2  (cytoplasm)

14417. PAS_chr4_0264_Post_translation_PSTA_sec_SEC61SEC63C_complex
   PAS_chr4_0264_translocate_2 => PAS_chr4_0264_translocate_3  (cytoplasm)

14418. PAS_chr4_0266 folding into c
   PAS_chr4_0266_peptide => PAS_chr4_0266_folding  (cytoplasm)

14419. PAS_chr4_0266 Misfolding
   PAS_chr4_0266_folding => PAS_chr4_0266_misfolding  (cytoplasm)

14420. PAS_chr4_0266 Misfolding
   PAS_chr4_0266_misfolding => PAS_chr4_0266_subunit  (cytoplasm)

14421. r_PAS_chr4_0266_subunit_degradation
   652 H2O + 652 ATP + PAS_chr4_0266_subunit => 652 H+ + 652 Phosphate + 22 L-Glutamine + 40 L-Glutamate + 652 ADP + 16 L-Methionine + 30 L-Serine + 28 L-Alanine + 28 L-Aspartate + 27 Glycine + 22 L-Asparagine + 31 L-Arginine + 4 L-Tryptophan + 20 L-Phenylalanine + 36 L-Lysine + 24 L-Tyrosine + 29 L-Threonine + 7 L-Cysteine + 40 L-Leucine + 17 L-Histidine + 36 L-Valine + 21 L-Proline + 25 L-Isoleucine  (cytoplasm)

14422. PAS_chr4_0276 folding into c
   PAS_chr4_0276_peptide => PAS_chr4_0276_folding  (cytoplasm)

14423. PAS_chr4_0276 Misfolding
   PAS_chr4_0276_folding => PAS_chr4_0276_misfolding  (cytoplasm)

14424. PAS_chr4_0276 Misfolding
   PAS_chr4_0276_misfolding => PAS_chr4_0276_subunit  (cytoplasm)

14425. r_PAS_chr4_0276_subunit_degradation
   644 H2O + 644 ATP + PAS_chr4_0276_subunit => 644 H+ + 644 Phosphate + 25 L-Glutamine + 34 L-Glutamate + 644 ADP + 15 L-Methionine + 29 L-Serine + 31 L-Alanine + 36 L-Aspartate + 30 Glycine + 22 L-Asparagine + 22 L-Arginine + 8 L-Tryptophan + 27 L-Phenylalanine + 41 L-Lysine + 14 L-Tyrosine + 23 L-Threonine + 55 L-Leucine + 12 L-Histidine + 27 L-Valine + 22 L-Proline + 24 L-Isoleucine  (cytoplasm)

14426. PAS_chr4_0280 folding into c
   PAS_chr4_0280_peptide => PAS_chr4_0280_folding  (cytoplasm)

14427. PAS_chr4_0280 Misfolding
   PAS_chr4_0280_folding => PAS_chr4_0280_misfolding  (cytoplasm)

14428. PAS_chr4_0280 Misfolding
   PAS_chr4_0280_misfolding => PAS_chr4_0280_subunit  (cytoplasm)

14429. r_PAS_chr4_0280_subunit_degradation
   312 H2O + 312 ATP + PAS_chr4_0280_subunit => 312 H+ + 312 Phosphate + 9 L-Glutamine + 20 L-Glutamate + 312 ADP + 9 L-Methionine + 18 L-Serine + 15 L-Alanine + 11 L-Aspartate + 14 Glycine + 9 L-Asparagine + 9 L-Arginine + 3 L-Tryptophan + 5 L-Phenylalanine + 15 L-Lysine + 10 L-Tyrosine + 16 L-Threonine + 6 L-Cysteine + 21 L-Leucine + 5 L-Histidine + 18 L-Valine + 10 L-Proline + 18 L-Isoleucine  (cytoplasm)

14430. PAS_chr4_0283_Post_translation_PSTA_sec_RAC_complex
   PAS_chr4_0283_peptide => PAS_chr4_0283_translocate_1  (cytoplasm)

14431. PAS_chr4_0283_Post_translation_PSTA_sec_Ssa1_Ydj1_Snl1_complex
   H2O + ATP + PAS_chr4_0283_translocate_1 => H+ + Phosphate + ADP + PAS_chr4_0283_translocate_2  (cytoplasm)

14432. PAS_chr4_0283_Post_translation_PSTA_sec_SEC61SEC63C_complex
   PAS_chr4_0283_translocate_2 => PAS_chr4_0283_translocate_3  (cytoplasm)

14433. PAS_chr4_0283_ERNG_NG_OSTC_complex ER N-glycosylation
   (Glc)3(GlcNAc)2(Man)9(PP-Dol)1 + PAS_chr4_0283 => Dolichyl phosphate + PAS_chr4_0283_G3M9  (endoplasmic reticulum)

14434. PAS_chr4_0283_ERNG_FLI_NG_Cwh41p_complex ER Glycan trimming I
   H2O + PAS_chr4_0283_G3M9 => D-Glucose + PAS_chr4_0283_G2M9  (endoplasmic reticulum)

14435. PAS_chr4_0283_ERNG_FLII_NG_Rot2p_complex ER Glycan trimming II
   H2O + PAS_chr4_0283_G2M9 => D-Glucose + PAS_chr4_0283_G1M9  (endoplasmic reticulum)

14436. PAS_chr4_0283_ERNG_FLIII_NG_Rot2p_complex ER Glycan trimming III
   H2O + PAS_chr4_0283_G1M9 => D-Glucose + PAS_chr4_0283_M9  (endoplasmic reticulum)

14437. PAS_chr4_0283_ERNG_FLIV_NG_Mns1p_complex ER demanosylation I
   H2O + PAS_chr4_0283_M9 => D-Mannose + PAS_chr4_0283_M8  (endoplasmic reticulum)

14438. PAS_chr4_0283_M8_COPII_TransM_ERGL1B_sec_Sec12p_Sar1p_Sec23p_Sec24p_Bet1p_Bos1p_complex Pre budding complex forming for soluble proteins
   H2O + GTP + PAS_chr4_0283_M8 => Phosphate + H+ + GDP + PAS_chr4_0283_M8_COP_coated  (endoplasmic reticulum)

14439. PAS_chr4_0283_M8_COPII_TransM_ERGL1B_sec_Sec12p_Sar1p_Shl23p_Lst1p_Bet1p_Bos1p_complex Pre budding complex forming for soluble proteins
   H2O + GTP + PAS_chr4_0283_M8 => Phosphate + H+ + GDP + PAS_chr4_0283_M8_COP_coated  (endoplasmic reticulum)

14440. PAS chr4 0283 M9 ERAD misfold sec Kar2p complex
   5 ATP + 5 H2O + PAS_chr4_0283_M9 => 5 ADP + 5 Phosphate + 5 H+ + PAS_chr4_0283_M9_misf  (endoplasmic reticulum)

14441. PAS chr4 0283 M9 ERAD2B
   PAS_chr4_0283_M9_misf => PAS_chr4_0283_M9_misf_G1  (endoplasmic reticulum)

14442. PAS_chr4_0283_M9_ER demanosylation_s_ERAD3A_sec_Mns1p_complex
   H2O + PAS_chr4_0283_M9_misf_G1 => D-Mannose + PAS_chr4_0283_M9_misf_G2  (endoplasmic reticulum)

14443. PAS_chr4_0283_M9_ERNG_FL_NG_Htm1p_Pdi1P complex ER demanosylation
   H2O + PAS_chr4_0283_M9_misf_G2 => D-Mannose + PAS_chr4_0283_M9_misf_G3  (endoplasmic reticulum)

14444. PAS chr4 0283 M9 GPImisfoldII
   PAS_chr4_0283_M9_misf_G3 => PAS_chr4_0283_M9_misf_G4  (endoplasmic reticulum)

14445. PAS_chr4_0283_M9_Survaliancecplx formation of misfoled protein_Yos9p_Hrd3p_Hrd1p_Usa1p_Der1p
   PAS_chr4_0283_M9_misf_G4 => PAS_chr4_0283_M9_misf_G5  (endoplasmic reticulum)

14446. PAS chr4 0283 M9 cycle accumulation
   PAS_chr4_0283_M9_misf => PAS_chr4_0283_M9_misf2  (endoplasmic reticulum)

14447. PAS chr4 0283 M9 cycle accumulation sec acc kar2p complex
   50 ATP + 50 H2O + PAS_chr4_0283_M9_misf2 => 50 ADP + 50 Phosphate + 50 H+ + PAS_chr4_0283_M9_misfolding_acc  (endoplasmic reticulum)

14448. PAS_chr4_0284_Post_translation_PSTA_sec_RAC_complex
   PAS_chr4_0284_peptide => PAS_chr4_0284_translocate_1  (cytoplasm)

14449. PAS_chr4_0284_Post_translation_PSTA_sec_Ssa1_Ydj1_Snl1_complex
   H2O + ATP + PAS_chr4_0284_translocate_1 => H+ + Phosphate + ADP + PAS_chr4_0284_translocate_2  (cytoplasm)

14450. PAS_chr4_0284_Post_translation_PSTA_sec_SEC61SEC63C_complex
   PAS_chr4_0284_translocate_2 => PAS_chr4_0284_translocate_3  (cytoplasm)

14451. PAS_chr4_0285 folding into c
   PAS_chr4_0285_peptide => PAS_chr4_0285_folding  (cytoplasm)

14452. PAS_chr4_0285 Misfolding
   PAS_chr4_0285_folding => PAS_chr4_0285_misfolding  (cytoplasm)

14453. PAS_chr4_0285 Misfolding
   PAS_chr4_0285_misfolding => PAS_chr4_0285_subunit  (cytoplasm)

14454. r_PAS_chr4_0285_subunit_degradation
   406 H2O + 406 ATP + PAS_chr4_0285_subunit => 406 H+ + 406 Phosphate + 8 L-Glutamine + 28 L-Glutamate + 406 ADP + 7 L-Methionine + 22 L-Serine + 28 L-Alanine + 21 L-Aspartate + 23 Glycine + 14 L-Asparagine + 10 L-Arginine + 2 L-Tryptophan + 10 L-Phenylalanine + 24 L-Lysine + 6 L-Tyrosine + 14 L-Threonine + 3 L-Cysteine + 36 L-Leucine + 4 L-Histidine + 23 L-Valine + 9 L-Proline + 22 L-Isoleucine  (cytoplasm)

14455. PAS_chr4_0287_Post_translation_PSTA_sec_RAC_complex
   PAS_chr4_0287_peptide => PAS_chr4_0287_translocate_1  (cytoplasm)

14456. PAS_chr4_0287_Post_translation_PSTA_sec_Ssa1_Ydj1_Snl1_complex
   H2O + ATP + PAS_chr4_0287_translocate_1 => H+ + Phosphate + ADP + PAS_chr4_0287_translocate_2  (cytoplasm)

14457. PAS_chr4_0287_Post_translation_PSTA_sec_SEC61SEC63C_complex
   PAS_chr4_0287_translocate_2 => PAS_chr4_0287_translocate_3  (cytoplasm)

14458. PAS_chr4_0287_ERNG_NG_OSTC_complex ER N-glycosylation
   (Glc)3(GlcNAc)2(Man)9(PP-Dol)1 + PAS_chr4_0287 => Dolichyl phosphate + PAS_chr4_0287_G3M9  (endoplasmic reticulum)

14459. PAS_chr4_0287_ERNG_FLI_NG_Cwh41p_complex ER Glycan trimming I
   H2O + PAS_chr4_0287_G3M9 => D-Glucose + PAS_chr4_0287_G2M9  (endoplasmic reticulum)

14460. PAS_chr4_0287_ERNG_FLII_NG_Rot2p_complex ER Glycan trimming II
   H2O + PAS_chr4_0287_G2M9 => D-Glucose + PAS_chr4_0287_G1M9  (endoplasmic reticulum)

14461. PAS_chr4_0287_ERNG_FLIII_NG_Rot2p_complex ER Glycan trimming III
   H2O + PAS_chr4_0287_G1M9 => D-Glucose + PAS_chr4_0287_M9  (endoplasmic reticulum)

14462. PAS_chr4_0287_ERNG_FLIV_NG_Mns1p_complex ER demanosylation I
   H2O + PAS_chr4_0287_M9 => D-Mannose + PAS_chr4_0287_M8  (endoplasmic reticulum)

14463. PAS_chr4_0287_M8_COPII_TransM_ERGL1B_sec_Sec12p_Sar1p_Sec23p_Sec24p_Bet1p_Bos1p_complex Pre budding complex forming for soluble proteins
   H2O + GTP + PAS_chr4_0287_M8 => Phosphate + H+ + GDP + PAS_chr4_0287_M8_COP_coated  (endoplasmic reticulum)

14464. PAS_chr4_0287_M8_COPII_TransM_ERGL1B_sec_Sec12p_Sar1p_Shl23p_Lst1p_Bet1p_Bos1p_complex Pre budding complex forming for soluble proteins
   H2O + GTP + PAS_chr4_0287_M8 => Phosphate + H+ + GDP + PAS_chr4_0287_M8_COP_coated  (endoplasmic reticulum)

14465. PAS chr4 0287 M9 ERAD misfold sec Kar2p complex
   15 ATP + 15 H2O + PAS_chr4_0287_M9 => 15 ADP + 15 Phosphate + 15 H+ + PAS_chr4_0287_M9_misf  (endoplasmic reticulum)

14466. PAS chr4 0287 M9 ERAD2B
   PAS_chr4_0287_M9_misf => PAS_chr4_0287_M9_misf_G1  (endoplasmic reticulum)

14467. PAS_chr4_0287_M9_ER demanosylation_s_ERAD3A_sec_Mns1p_complex
   H2O + PAS_chr4_0287_M9_misf_G1 => D-Mannose + PAS_chr4_0287_M9_misf_G2  (endoplasmic reticulum)

14468. PAS_chr4_0287_M9_ERNG_FL_NG_Htm1p_Pdi1P complex ER demanosylation
   H2O + PAS_chr4_0287_M9_misf_G2 => D-Mannose + PAS_chr4_0287_M9_misf_G3  (endoplasmic reticulum)

14469. PAS chr4 0287 M9 GPImisfoldII
   PAS_chr4_0287_M9_misf_G3 => PAS_chr4_0287_M9_misf_G4  (endoplasmic reticulum)

14470. PAS_chr4_0287_M9_Survaliancecplx formation of misfoled protein_Yos9p_Hrd3p_Hrd1p_Usa1p_Der1p
   PAS_chr4_0287_M9_misf_G4 => PAS_chr4_0287_M9_misf_G5  (endoplasmic reticulum)

14471. PAS chr4 0287 M9 cycle accumulation
   PAS_chr4_0287_M9_misf => PAS_chr4_0287_M9_misf2  (endoplasmic reticulum)

14472. PAS chr4 0287 M9 cycle accumulation sec acc kar2p complex
   150 ATP + 150 H2O + PAS_chr4_0287_M9_misf2 => 150 ADP + 150 Phosphate + 150 H+ + PAS_chr4_0287_M9_misfolding_acc  (endoplasmic reticulum)

14473. PAS_chr4_0294 folding into c
   PAS_chr4_0294_peptide => PAS_chr4_0294_folding  (cytoplasm)

14474. PAS_chr4_0294 Misfolding
   PAS_chr4_0294_folding => PAS_chr4_0294_misfolding  (cytoplasm)

14475. PAS_chr4_0294 Misfolding
   PAS_chr4_0294_misfolding => PAS_chr4_0294_subunit  (cytoplasm)

14476. r_PAS_chr4_0294_subunit_degradation
   473 H2O + 473 ATP + PAS_chr4_0294_subunit => 473 H+ + 473 Phosphate + 12 L-Glutamine + 14 L-Glutamate + 473 ADP + 10 L-Methionine + 34 L-Serine + 41 L-Alanine + 19 L-Aspartate + 26 Glycine + 14 L-Asparagine + 10 L-Arginine + 4 L-Tryptophan + 16 L-Phenylalanine + 14 L-Lysine + 6 L-Tyrosine + 25 L-Threonine + 3 L-Cysteine + 41 L-Leucine + 6 L-Histidine + 28 L-Valine + 22 L-Proline + 20 L-Isoleucine  (cytoplasm)

14477. PAS_chr4_0300 folding into c
   PAS_chr4_0300_peptide => PAS_chr4_0300_folding  (cytoplasm)

14478. PAS_chr4_0300 Misfolding
   PAS_chr4_0300_folding => PAS_chr4_0300_misfolding  (cytoplasm)

14479. PAS_chr4_0300 Misfolding
   PAS_chr4_0300_misfolding => PAS_chr4_0300_subunit  (cytoplasm)

14480. r_PAS_chr4_0300_subunit_degradation
   549 H2O + 549 ATP + PAS_chr4_0300_subunit => 549 H+ + 549 Phosphate + 20 L-Glutamine + 33 L-Glutamate + 549 ADP + 10 L-Methionine + 21 L-Serine + 39 L-Alanine + 36 L-Aspartate + 24 Glycine + 20 L-Asparagine + 22 L-Arginine + L-Tryptophan + 13 L-Phenylalanine + 34 L-Lysine + 6 L-Tyrosine + 22 L-Threonine + 2 L-Cysteine + 47 L-Leucine + 3 L-Histidine + 29 L-Valine + 17 L-Proline + 25 L-Isoleucine  (cytoplasm)

14481. PAS_chr4_0314 folding into c
   PAS_chr4_0314_peptide => PAS_chr4_0314_folding  (cytoplasm)

14482. PAS_chr4_0314 Misfolding
   PAS_chr4_0314_folding => PAS_chr4_0314_misfolding  (cytoplasm)

14483. PAS_chr4_0314 Misfolding
   PAS_chr4_0314_misfolding => PAS_chr4_0314_subunit  (cytoplasm)

14484. r_PAS_chr4_0314_subunit_degradation
   782 H2O + 782 ATP + PAS_chr4_0314_subunit => 782 H+ + 782 Phosphate + 21 L-Glutamine + 37 L-Glutamate + 782 ADP + 19 L-Methionine + 37 L-Serine + 40 L-Alanine + 31 L-Aspartate + 37 Glycine + 35 L-Asparagine + 25 L-Arginine + 3 L-Tryptophan + 27 L-Phenylalanine + 38 L-Lysine + 18 L-Tyrosine + 33 L-Threonine + 10 L-Cysteine + 60 L-Leucine + 19 L-Histidine + 42 L-Valine + 28 L-Proline + 43 L-Isoleucine  (cytoplasm)

14485. PAS_chr4_0330 folding into c
   PAS_chr4_0330_peptide => PAS_chr4_0330_folding  (cytoplasm)

14486. PAS_chr4_0330 Misfolding
   PAS_chr4_0330_folding => PAS_chr4_0330_misfolding  (cytoplasm)

14487. PAS_chr4_0330 Misfolding
   PAS_chr4_0330_misfolding => PAS_chr4_0330_subunit  (cytoplasm)

14488. r_PAS_chr4_0330_subunit_degradation
   574 H2O + 574 ATP + PAS_chr4_0330_subunit => 574 H+ + 574 Phosphate + 10 L-Glutamine + 31 L-Glutamate + 574 ADP + 3 L-Methionine + 30 L-Serine + 46 L-Alanine + 22 L-Aspartate + 41 Glycine + 18 L-Asparagine + 13 L-Arginine + 3 L-Tryptophan + 24 L-Phenylalanine + 25 L-Lysine + 21 L-Tyrosine + 22 L-Threonine + 42 L-Leucine + 18 L-Histidine + 27 L-Valine + 23 L-Proline + 24 L-Isoleucine  (cytoplasm)

14489. PAS_chr4_0335 folding into c
   PAS_chr4_0335_peptide => PAS_chr4_0335_folding  (cytoplasm)

14490. PAS_chr4_0335 Misfolding
   PAS_chr4_0335_folding => PAS_chr4_0335_misfolding  (cytoplasm)

14491. PAS_chr4_0335 Misfolding
   PAS_chr4_0335_misfolding => PAS_chr4_0335_subunit  (cytoplasm)

14492. r_PAS_chr4_0335_subunit_degradation
   565 H2O + 565 ATP + PAS_chr4_0335_subunit => 565 H+ + 565 Phosphate + 19 L-Glutamine + 34 L-Glutamate + 565 ADP + 11 L-Methionine + 34 L-Serine + 24 L-Alanine + 20 L-Aspartate + 26 Glycine + 28 L-Asparagine + 14 L-Arginine + 2 L-Tryptophan + 28 L-Phenylalanine + 28 L-Lysine + 15 L-Tyrosine + 17 L-Threonine + 5 L-Cysteine + 43 L-Leucine + 13 L-Histidine + 39 L-Valine + 16 L-Proline + 20 L-Isoleucine  (cytoplasm)

14493. PAS_chr4_0336 folding into c
   PAS_chr4_0336_peptide => PAS_chr4_0336_folding  (cytoplasm)

14494. PAS_chr4_0336 Misfolding
   PAS_chr4_0336_folding => PAS_chr4_0336_misfolding  (cytoplasm)

14495. PAS_chr4_0336 Misfolding
   PAS_chr4_0336_misfolding => PAS_chr4_0336_subunit  (cytoplasm)

14496. r_PAS_chr4_0336_subunit_degradation
   461 H2O + 461 ATP + PAS_chr4_0336_subunit => 461 H+ + 461 Phosphate + 16 L-Glutamine + 25 L-Glutamate + 461 ADP + 3 L-Methionine + 25 L-Serine + 30 L-Alanine + 21 L-Aspartate + 18 Glycine + 19 L-Asparagine + 11 L-Arginine + 3 L-Tryptophan + 22 L-Phenylalanine + 27 L-Lysine + 10 L-Tyrosine + 24 L-Threonine + 33 L-Leucine + 7 L-Histidine + 26 L-Valine + 18 L-Proline + 18 L-Isoleucine  (cytoplasm)

14497. PAS_chr4_0338 folding into c
   PAS_chr4_0338_peptide => PAS_chr4_0338_folding  (cytoplasm)

14498. PAS_chr4_0338 Misfolding
   PAS_chr4_0338_folding => PAS_chr4_0338_misfolding  (cytoplasm)

14499. PAS_chr4_0338 Misfolding
   PAS_chr4_0338_misfolding => PAS_chr4_0338_subunit  (cytoplasm)

14500. r_PAS_chr4_0338_subunit_degradation
   334 H2O + 334 ATP + PAS_chr4_0338_subunit => 334 H+ + 334 Phosphate + 12 L-Glutamine + 19 L-Glutamate + 334 ADP + 8 L-Methionine + 13 L-Serine + 28 L-Alanine + 10 L-Aspartate + 30 Glycine + 11 L-Asparagine + 6 L-Arginine + 11 L-Phenylalanine + 16 L-Lysine + 5 L-Tyrosine + 15 L-Threonine + 2 L-Cysteine + 25 L-Leucine + 2 L-Histidine + 21 L-Valine + 10 L-Proline + 14 L-Isoleucine  (cytoplasm)

14501. PAS_chr4_0339 folding into c
   PAS_chr4_0339_peptide => PAS_chr4_0339_folding  (cytoplasm)